A KEGG organism pathway
Organism: Achromobacter sp. PD1 (Prokaryotes > Bacteria > Betaproteobacteria > Achromobacter)
Projected from a reference pathway through KEGG orthologs, so not all of it need apply to this organism.
Only part of this genome's gene assignments is listed here.

Reactions
  Aminoimidazole ribotide => 4-Amino-2-methyl-5-(phosphooxymethyl)pyrimidine. Aminoimidazole ribotide + S-Adenosyl-L-methionine <=> 4-Amino-2-methyl-5-(phosphooxymethyl)pyrimidine + 5'-Deoxyadenosine + L-Methionine + Formate + CO (R03472, EC 4.1.99.17). Catalysed by phosphomethylpyrimidine synthase: thiC (ACM1PE_31040).
  Thiamin monophosphate => Thiamin diphosphate. ATP + Thiamin monophosphate <=> ADP + Thiamin diphosphate (R00617, EC 2.7.4.16). Catalysed by thiamine-monophosphate kinase: thiL (ACM1PE_23545).

This pathway is Thiamine metabolism - Achromobacter sp. PD1.
KEGG pathway acpd00730
Class: Metabolism > Metabolism of cofactors and vitamins
